Citric Acid Cycle in Staphylococcus aureus subsp. aureus USA300
Subsystem of SA_USA300_FPR3757 (anauntaroiu/data-integration-project), a genome-scale metabolic model of Staphylococcus aureus subsp. aureus USA300. It holds 13 reactions and 14 genes.
The model file names no subsystems; reactions are grouped by the subsystem or pathway that their identifiers have in BiGG, VMH, KEGG or MetaCyc, so a group may be only a fragment of its pathway.

1. fumarase, EC 4.2.1.2
   L-Malate <-> Fumarate + H2O  (cytoplasm)
   Genes: SAUSA300_1801

2. fumarate reductase
   Fumarate + Menaquinol 8 -> Menaquinone 8 + Succinate  (cytoplasm)
   Genes: (SAUSA300_1048 and SAUSA300_1047) or SAUSA300_1047 or SAUSA300_1046

3. Malate dehydrogenase (menaquinone 8 as acceptor)
   L-Malate + Menaquinone 8 -> Menaquinol 8 + Oxaloacetate  (cytoplasm)
   Genes: SAUSA300_2541 or SAUSA300_2312

4. citrate synthase, EC 2.3.3.1, 2.3.3.16, 2.3.3.3
   Acetyl-CoA + H2O + Oxaloacetate -> Citrate + CoA + H+  (cytoplasm)
   Genes: SAUSA300_1641

5. aconitase (half-reaction A, Citrate hydro-lyase), EC 4.2.1.3
   Citrate <-> cis-Aconitate + H2O  (cytoplasm)
   Genes: SAUSA300_1246

6. aconitase (half-reaction B, Isocitrate hydro-lyase), EC 4.2.1.3
   Isocitrate <-> cis-Aconitate + H2O  (cytoplasm)
   Genes: SAUSA300_1246

7. aconitase, EC 4.2.1.3
   Citrate -> Isocitrate  (cytoplasm)
   Genes: SAUSA300_1246 Closed in the default model.

8. isocitrate dehydrogenase (NADP), EC 1.1.1.42
   Isocitrate + NADP+ <-> 2-Oxoglutarate + CO2 + NADPH  (cytoplasm)
   Genes: SAUSA300_1640

9. 2-Oxoglutarate dehydrogenase, EC 1.2.1.52, 1.2.4.2, 1.8.1.4
   2-Oxoglutarate + CoA + NAD+ -> CO2 + NADH + Succinyl-CoA  (cytoplasm)
   Genes: SAUSA300_0993 and SAUSA300_0994

10. oxoglutarate dehydrogenase (dihydrolipoamide S-succinyltransferase), EC 2.3.1.61
   Dihydrolipoamide + Succinyl-CoA -> CoA + S-Succinyldihydrolipoamide  (cytoplasm)
   Genes: SAUSA300_1305

11. succinyl-CoA synthetase (ADP-forming), EC 6.2.1.5
   ATP + CoA + Succinate <-> ADP + Phosphate + Succinyl-CoA  (cytoplasm)
   Genes: SAUSA300_1139 and SAUSA300_1138

12. Citrate lyase, EC 4.1.3.6
   Citrate -> Acetate + Oxaloacetate  (cytoplasm)

13. succinate dehydrogenase, EC 1.3.5.1
   FAD + Succinate -> FADH2 + Fumarate  (cytoplasm)
   Genes: SAUSA300_1048 and SAUSA300_1047 and SAUSA300_1046

Genes: SAUSA300_1641, SAUSA300_1246, SAUSA300_1801, SAUSA300_1048, SAUSA300_1047, SAUSA300_1046, SAUSA300_1305, SAUSA300_1139, SAUSA300_1138, SAUSA300_2541, SAUSA300_2312, SAUSA300_0993, SAUSA300_0994, SAUSA300_1640